# Bacterial secretion system - Klebsiella variicola 342
KEGG pathway kpe03070
Organism: Klebsiella variicola 342 (Prokaryotes > Bacteria > Enterobacteria > Klebsiella)
Projected from a reference pathway through KEGG orthologs, so not all of it need apply to this organism.
Class: Environmental Information Processing > Membrane transport

Gram-negative bacteria secrete a wide range of proteins whose functions include biogenesis of organelles, such as pilli and flagella, nutrient acquisition, virulence, and efflux of drugs and other toxins. Six distinct secretion systems have been shown to mediate protein export through the inner and outer membranes of Gram-negative bacteria. These pathways are highly conserved throughout the Gram-negative bacterial species. In Gram-positive bacteria, secreted proteins are commonly translocated across the single membrane by the Sec pathway or the two-arginine (Tat) pathway.

Genes:
* tolC (KPK_0673): outer membrane protein TolC [K12340]
* pulD (KPK_4576): pullulanase secretion envelope protein PulD [K02453]
* pulS (KPK_4571): pullulanase secretion protein PulS [K02465]
* pulC (KPK_4575): pullulanase secretion envelope protein PulC [K02452]
* pulF (KPK_4578): pullulanase secretion protein PulF [K02455]
* pulG (KPK_4579): pullulanase secretion protein PulG [K02456]
* pulH (KPK_4580): pullulanase secretion protein PulH [K02457]
* pulI (KPK_4581): pullulanase secretion protein PulI [K02458]
* pulJ (KPK_4582): pullulanase secretion protein PulJ [K02459]
* pulK (KPK_4583): pullulanase secretion protein PulK [K02460]
* pulL (KPK_4584): pullulanase secretion protein PulL [K02461]
* pulM (KPK_4585): pullulanase secretion protein PulM [K02462]
* pulE (KPK_4577): pullulanase secretion protein PulE [K02454; EC 7.4.2.8]
* pulO (KPK_4587): pullulanase secretion protein PulO [K02464; EC 3.4.23.43, 2.1.1.-]
* secD (KPK_4325): protein-export membrane protein SecD [K03072]
* secF (KPK_4324): protein-export membrane protein SecF [K03074]
* secE (KPK_5315): preprotein translocase subunit secE [K03073]
* secG (KPK_0536): preprotein translocase, SecG subunit [K03075]
* secY (KPK_0418): preprotein translocase, SecY subunit [K03076]
* yajC (KPK_4326): preprotein translocase, YajC subunit [K03210]
* oxaA (KPK_5565): inner membrane protein OxaA [K03217]
* secA (KPK_4639): preprotein translocase, SecA subunit [K03070; EC 7.4.2.8]
* secM (KPK_4640): secretion monitor protein [K13301]
* ftsY (KPK_0283): cell division protein FtsY [K03110]
* secB (KPK_0142): protein-export chaperone SecB [K03071]
* ffh (KPK_1187): signal recognition particle protein [K03106; EC 3.6.5.4]
* tatA (KPK_5341): Sec-independent protein translocase protein TatA [K03116]
* tatB (KPK_5340): twin arginine-targeting protein translocase TatB [K03117]
* tatC (KPK_5339): twin arginine-targeting protein translocase TatC [K03118]
* KPK_3914: twin arginine-targeting protein translocase, TatA/E family [K03425]
* KPK_1785: transglycosylase SLT domain protein [K03194]
* KPK_1784: putative type IV secretion system protein [K03197]
* KPK_1782: type IV secretion system protein [K03200]
* virB9 (KPK_1777): P-type conjugative transfer protein VirB9 [K03204]
* KPK_1780: TrbL/VirB6 plasmid conjugal transfer protein [K03201]
* virB8 (KPK_1778): type IV secretion system protein VirB8 [K03203]
* KPK_1776: bacterial conjugation TrbI-like protein [K03195]
* KPK_1783: type IV secretion/conjugal transfer ATPase, VirB4 family [K03199; EC 7.4.2.8]
* virB11 (KPK_1775): P-type DNA transfer ATPase VirB11 [K03196; EC 7.4.2.8]
* KPK_2046: type VI secretion system Vgr family protein [K11904]
* KPK_0944: type VI secretion system Vgr family protein [K11904]
* KPK_3062: type VI secretion system Vgr family protein [K11904]
* KPK_3064: type VI secretion system effector, Hcp1 family [K11903]
* KPK_4929: putative type VI secretion system effector, Hcp1 family [K11903]
* KPK_0936: type VI secretion lipoprotein, VC_A0113 family [K11906]
* KPK_2055: type VI secretion lipoprotein, VC_A0113 family [K11906]
* KPK_2052: ImcF-related family protein [K11891]
* KPK_0939: ImcF domain protein [K11891]
* KPK_2042: type IV/VI secretion system protein, DotU family [K11892]
* KPK_3066: type IV/VI secretion system protein, DotU family [K11892]
* KPK_0946: type IV/VI secretion system protein, DotU family [K11892]
* clpV (KPK_3063): type VI secretion ATPase, ClpV1 family [K11907]
